AGORA2 Helicobacter pylori GAM210Bi: Miscellaneous
Organism: Helicobacter pylori GAM210Bi
11 reactions and 22 genes.
Reactions are grouped by the subsystem they have in other AGORA2 strains.

1. Amide hydrolase (AMDH)
   Amide + H2O ⇌ R total + Ammonium  (cytoplasm)
   Genes: HMPREF1404_RS08250

2. cyclic 2,3-diphosphoglycerate synthase (CSDPGS)
   2,3-bisphosphonato-D-glycerate(5-) + ATP + H+ ⇌ ADP + Cyclic 2,3-bisphospho-D-glycerate + phosphate  (cytoplasm)
   Genes: HMPREF1404_RS04735

3. D-Glyceraldehyde 3-phosphate phosphatase (GLYALDPP)
   L-arginine + Glyceraldehyde 3-phosphate ⇌ H+ + L-N2-(2-Carboxyethyl)arginine + phosphate  (cytoplasm)
   Genes: WP_001940908.1 or HMPREF1404_RS07755

4. Carboxylic Acid Dissociation (H2CO3D), EC 4.2.1.1
   CO2 + H2O ⇌ H+ + Bicarbonate  (cytoplasm)
   Genes: HMPREF1404_RS06990 or HMPREF1404_RS09320 or WP_001940777.1

5. S-Adenosyl-L-Methionine:tRNA Guanine N7-Methyltransferase; (HMR_9520), EC 2.1.1.33
   tRNA-Containing-N7-Methylguanine + S-Adenosyl-L-homocysteine + H+ ⇌ tRNA-Guanine + S-Adenosyl-L-methionine  (cytoplasm)
   Genes: WP_001940852.1 or WP_001940304.1 or WP_001941094.1 or WP_001940538.1 or WP_001940629.1 or WP_001940816.1 or WP_001941049.1 or WP_001941039.1 or WP_001940814.1

6. Aminoacyl-tRNA Aminoacylhydrolase (HMR_9522), EC 3.1.1.29
   N-Substituted-Aminoacyl-tRNA + H2O → N-Substituted-Amino-Acid + tRNA  (cytoplasm)
   Genes: HMPREF1404_RS06645

7. alcohol:NAD+ oxidoreductase (OHNADOR)
   2-Hydroxymethylnaphthalene + NAD+ ⇌ 2-Naphthaldehyde + H+ + NADH  (cytoplasm)
   Genes: HMPREF1404_RS06035 or HMPREF1404_RS09695

8. alcohol:NAD+ oxidoreductase (OHOR)
   1-Hydroxymethylnaphthalene + NAD+ ⇌ 1-Naphthaldehyde + H+ + NADH  (cytoplasm)
   Genes: HMPREF1404_RS06035 or HMPREF1404_RS09695

9. primary_alcohol:NAD+ oxidoreductase (POHNADOR)
   Primary alcohol + NAD+ ⇌ Aldehyde + H+ + NADH  (cytoplasm)
   Genes: HMPREF1404_RS06035 or HMPREF1404_RS09695

10. Peroxidase (Multiple Substrates) (PRDX), EC 1.11.1.21, 1.11.1.6, 1.11.1.7
   Hydrogen peroxide + methanol → formaldehyde + 2 H2O  (cytoplasm)
   Genes: HMPREF1404_RS03035 or HMPREF1404_RS05570 or WP_000247331.1

11. Secondary_alcohol:NAD+ oxidoreductase (SOHOR)
   Secondary alcohol + NAD+ ⇌ H+ + Ketone + NADH  (cytoplasm)
   Genes: HMPREF1404_RS09695 or HMPREF1404_RS06035

Genes: HMPREF1404_RS08250, HMPREF1404_RS04735, WP_001940908.1, HMPREF1404_RS07755, HMPREF1404_RS06990, HMPREF1404_RS09320, WP_001940777.1, WP_001940852.1, WP_001940304.1, WP_001941094.1, WP_001940538.1, WP_001940629.1, WP_001940816.1, WP_001941049.1, WP_001941039.1, WP_001940814.1, HMPREF1404_RS06645, HMPREF1404_RS06035, HMPREF1404_RS09695, HMPREF1404_RS03035, HMPREF1404_RS05570, WP_000247331.1